Lipoic acid metabolism - Nostoc sp. ATCC 53789
KEGG pathway nost00785
Organism: Nostoc sp. ATCC 53789 (Prokaryotes > Bacteria > Cyanobacteriota > Nostoc)
Projected from a reference pathway through KEGG orthologs, so not all of it need apply to this organism.
Class: Metabolism > Metabolism of cofactors and vitamins

Pyruvate oxidation, pyruvate => acetyl-CoA (module M00307, complete in this genome)
1) Pyruvate + Thiamin diphosphate => 2-(alpha-Hydroxyethyl)thiamine diphosphate. Pyruvate + Thiamin diphosphate <=> 2-(alpha-Hydroxyethyl)thiamine diphosphate + CO2 (R00014, EC 1.2.4.1). Catalysed by pyruvate dehydrogenase E1 component subunit alpha: pdhA (GJB62_11670); pyruvate dehydrogenase E1 component subunit beta: GJB62_18060.
2) 2-(alpha-Hydroxyethyl)thiamine diphosphate + Enzyme N6-(lipoyl)lysine <=> [Dihydrolipoyllysine-residue acetyltransferase] S-acetyldihydrolipoyllysine + Thiamin diphosphate (R03270, EC 1.2.4.1). Catalysed by pyruvate dehydrogenase E1 component subunit alpha: pdhA; pyruvate dehydrogenase E1 component subunit beta: GJB62_18060.
3) [Dihydrolipoyllysine-residue acetyltransferase] S-acetyldihydrolipoyllysine => Acetyl-CoA + Enzyme N6-(dihydrolipoyl)lysine. Acetyl-CoA + Enzyme N6-(dihydrolipoyl)lysine <=> CoA + [Dihydrolipoyllysine-residue acetyltransferase] S-acetyldihydrolipoyllysine (R02569, EC 2.3.1.12). Catalysed by pyruvate dehydrogenase E2 component (dihydrolipoyllysine-residue acetyltransferase): GJB62_06975.
- Alternative to steps 1-3: Pyruvate => Acetyl-CoA. Pyruvate + CoA + NAD+ <=> Acetyl-CoA + CO2 + NADH + H+ (R00209, EC 1.2.1.104). Catalysed by pyruvate dehydrogenase E1 component subunit alpha: pdhA; pyruvate dehydrogenase E1 component subunit beta: GJB62_18060; dihydrolipoyl dehydrogenase: lpdA (GJB62_19225); pyruvate dehydrogenase E2 component (dihydrolipoyllysine-residue acetyltransferase): GJB62_06975. Alternatively: 2 Reduced ferredoxin + Acetyl-CoA + CO2 + 2 H+ <=> 2 Oxidized ferredoxin + Pyruvate + CoA (R01196, EC 1.2.7.1). Catalysed by pyruvate-ferredoxin/flavodoxin oxidoreductase: nifJ (GJB62_02050), nifJ (GJB62_19510). Alternatively: Pyruvate + CoA + Oxidized flavodoxin <=> Acetyl-CoA + CO2 + Reduced flavodoxin (R10866, EC 1.2.8.1). Catalysed by pyruvate-ferredoxin/flavodoxin oxidoreductase: nifJ.
4) Enzyme N6-(dihydrolipoyl)lysine <=> Enzyme N6-(lipoyl)lysine. Enzyme N6-(dihydrolipoyl)lysine + NAD+ <=> Enzyme N6-(lipoyl)lysine + NADH + H+ (R07618, EC 1.8.1.4). Catalysed by dihydrolipoyl dehydrogenase: lpdA.

Lipoic acid biosynthesis, plants and bacteria, octanoyl-ACP => dihydrolipoyl-E2/H (module M00881, complete in this genome)
1) Octanoyl-[acp] => [Lipoyl-carrier protein E2]-N6-octanoyl-L-lysine. Octanoyl-[acp] + Lipoyl-carrier protein E2 <=> [Lipoyl-carrier protein E2]-N6-octanoyl-L-lysine + Acyl-carrier protein (R12427, EC 2.3.1.181). Catalysed by lipoyl(octanoyl) transferase: lipB (GJB62_24695).
2) [Lipoyl-carrier protein E2]-N6-octanoyl-L-lysine => Enzyme N6-(dihydrolipoyl)lysine. [Lipoyl-carrier protein E2]-N6-octanoyl-L-lysine + [Fe-S] cluster scaffold protein carrying a [4Fe-4S]2+ cluster + 2 S-Adenosyl-L-methionine + 2 Reduced [2Fe-2S] ferredoxin + 8 H+ <=> Enzyme N6-(dihydrolipoyl)lysine + [Fe-S] cluster scaffold protein + 2 Hydrogen sulfide + 4 Fe2+ + 2 L-Methionine + 2 5'-Deoxyadenosine + 2 Oxidized [2Fe-2S] ferredoxin (R12423, EC 2.8.1.8). Catalysed by lipoyl synthase: lipA (GJB62_01155), lipA (GJB62_17955).
3) From the substrate of step 1: Octanoyl-[acp] => [Glycine cleavage system H]-N6-octanoyl-L-lysine. Octanoyl-[acp] + Glycine cleavage system H <=> [Glycine cleavage system H]-N6-octanoyl-L-lysine + Acyl-carrier protein (R12428, EC 2.3.1.181). Catalysed by lipoyl(octanoyl) transferase: lipB.
4) [Glycine cleavage system H]-N6-octanoyl-L-lysine => Dihydrolipoylprotein. [Glycine cleavage system H]-N6-octanoyl-L-lysine + [Fe-S] cluster scaffold protein carrying a [4Fe-4S]2+ cluster + 2 S-Adenosyl-L-methionine + 2 Reduced [2Fe-2S] ferredoxin + 8 H+ <=> Dihydrolipoylprotein + [Fe-S] cluster scaffold protein + 2 Hydrogen sulfide + 4 Fe2+ + 2 L-Methionine + 2 5'-Deoxyadenosine + 2 Oxidized [2Fe-2S] ferredoxin (R12424, EC 2.8.1.8). Catalysed by lipoyl synthase: lipA.

Glycine cleavage system (module M00621, complete in this genome)
1) Glycine + Lipoylprotein <=> [Protein]-S8-aminomethyldihydrolipoyllysine + CO2 (R03425, EC 1.4.4.2). Catalysed by glycine cleavage system P protein (glycine dehydrogenase): gcvP (GJB62_17700).
2) [Protein]-S8-aminomethyldihydrolipoyllysine + Tetrahydrofolate <=> Dihydrolipoylprotein + 5,10-Methylenetetrahydrofolate + Ammonia (R04125, EC 2.1.2.10). Catalysed by glycine cleavage system T protein (aminomethyltransferase): gcvT (GJB62_17710).
3) Dihydrolipoylprotein <=> Lipoylprotein. Dihydrolipoylprotein + NAD+ <=> Lipoylprotein + NADH + H+ (R03815, EC 1.8.1.4). Catalysed by dihydrolipoyl dehydrogenase: lpdA.
4) From the substrate of step 2: Glycine + Tetrahydrofolate => Ammonia + 5,10-Methylenetetrahydrofolate. Glycine + Tetrahydrofolate + NAD+ <=> 5,10-Methylenetetrahydrofolate + Ammonia + CO2 + NADH + H+ (R01221, EC 1.4.1.27). Catalysed by glycine cleavage system P protein (glycine dehydrogenase): gcvP; dihydrolipoyl dehydrogenase: lpdA; glycine cleavage system T protein (aminomethyltransferase): gcvT; glycine cleavage system H protein: gcvH (GJB62_17705).

Further reactions
- [Dihydrolipoyllysine-residue succinyltransferase] S-glutaryldihydrolipoyllysine => Enzyme N6-(dihydrolipoyl)lysine + Glutaryl-CoA. Glutaryl-CoA + Enzyme N6-(dihydrolipoyl)lysine <=> CoA + [Dihydrolipoyllysine-residue succinyltransferase] S-glutaryldihydrolipoyllysine (R02571, EC 2.3.1.61). Catalysed by 2-oxoglutarate dehydrogenase E2 component (dihydrolipoamide succinyltransferase): GJB62_11200.
- [Dihydrolipoyllysine-residue succinyltransferase] S-succinyldihydrolipoyllysine => Succinyl-CoA + Enzyme N6-(dihydrolipoyl)lysine. Succinyl-CoA + Enzyme N6-(dihydrolipoyl)lysine <=> CoA + [Dihydrolipoyllysine-residue succinyltransferase] S-succinyldihydrolipoyllysine (R02570, EC 2.3.1.61). Catalysed by 2-oxoglutarate dehydrogenase E2 component (dihydrolipoamide succinyltransferase): GJB62_11200.
- (R)-Lipoate => Lipoyl-AMP. ATP + (R)-Lipoate <=> Diphosphate + Lipoyl-AMP (R07770, EC 6.3.1.20). Catalysed by lipoate---protein ligase: GJB62_07290.
- Octanoic acid => [Lipoyl-carrier protein E2]-N6-octanoyl-L-lysine. ATP + Octanoic acid + Lipoyl-carrier protein E2 <=> [Lipoyl-carrier protein E2]-N6-octanoyl-L-lysine + AMP + Diphosphate (R12429, EC 6.3.1.20). Catalysed by lipoate---protein ligase: GJB62_07290.
- (R)-Lipoate => Lipoylprotein. ATP + (R)-Lipoate + Glycine cleavage system H <=> Lipoylprotein + AMP + Diphosphate (R12433, EC 6.3.1.20). Catalysed by lipoate---protein ligase: GJB62_07290.
- Dihydrolipoate => Dihydrolipoyl-AMP. ATP + Dihydrolipoate <=> Dihydrolipoyl-AMP + Diphosphate (R12434). Catalysed by lipoate---protein ligase: GJB62_07290.
- (R)-Lipoate => Enzyme N6-(lipoyl)lysine. ATP + (R)-Lipoate + Lipoyl-carrier protein E2 <=> Enzyme N6-(lipoyl)lysine + AMP + Diphosphate (R12449, EC 6.3.1.20). Catalysed by lipoate---protein ligase: GJB62_07290.

Modules complete in this genome
- Glycine cleavage system (M00621)
- Pyruvate oxidation, pyruvate => acetyl-CoA (M00307)
- Lipoic acid biosynthesis, plants and bacteria, octanoyl-ACP => dihydrolipoyl-E2/H (M00881)
